One subsystem of Path2Models BMID000000141836, a genome-scale metabolic model of Bacillus subtilis (strain 168): 23 reactions and 16 genes.
The model assigns no subsystems; reactions are grouped by the KEGG pathway of their KEGG reaction, so a group may be only a fragment of its pathway. Arrows are two-way because the pipeline did not curate directions.

reaction | equation | compartment | EC | gene rule | PMID
5,10-Methylenetetrahydrofolate:dUMP C-methyltransferase | (6R)-5,10-methylenetetrahydrofolate + dUMP ⇌ dTMP + dihydrofolate(2-) | intracellular | 2.1.1.45 | thyA or thyB | -
5,6,7,8-tetrahydrofolate:NAD+ oxidoreductase | H(+) + NADH(2-) + dihydrofolate(2-) ⇌ (6S)-5,6,7,8-tetrahydrofolate + NAD(+) | intracellular | 1.5.1.3 | dfrA | -
dihydrofolate:NAD+ oxidoreductase | H(+) + NADH(2-) + folate ⇌ dihydrofolate(2-) + NAD(+) | intracellular | 1.5.1.3 | dfrA | -
5,6,7,8-tetrahydrofolate:NADP+ oxidoreductase | H(+) + dihydrofolate(2-) + NADPH ⇌ NADP(+) + (6S)-5,6,7,8-tetrahydrofolate | intracellular | 1.5.1.3 | dfrA | -
dihydrofolate:NADP+ oxidoreductase | H(+) + NADPH + folate ⇌ dihydrofolate(2-) + NADP(+) | intracellular | 1.5.1.3 | dfrA | -
5,10-methylenetetrahydrofolate:NADP+ oxidoreductase | (6R)-5,10-methylenetetrahydrofolate + NADP(+) ⇌ (6R)-5,10-methenyltetrahydrofolate + NADPH | intracellular | 1.5.1.5 | folD | -
R04326 | H2O + N(1)-(5-phospho-D-ribosyl)glycinamide(1-) + (6R)-5,10-methenyltetrahydrofolate ⇌ 2 H(+) + N(2)-formyl-N(1)-(5-phospho-D-ribosyl)glycinamide(2-) + (6S)-5,6,7,8-tetrahydrofolate | intracellular | 2.1.2.2 | purT or purN | -
10-Formyltetrahydrofolate:5'-phosphoribosylglycinamide formyltransferase | H(+) + N(2)-formyl-N(1)-(5-phospho-D-ribosyl)glycinamide(2-) + (6S)-5,6,7,8-tetrahydrofolate ⇌ 10-formyltetrahydrofolate(2-) + N(1)-(5-phospho-D-ribosyl)glycinamide(1-) | intracellular | 2.1.2.2 | purT or purN or purH | -
10-Formyltetrahydrofolate:5'-phosphoribosyl-5-amino-4-imidazolecarboxamide formyltransferase | 10-formyltetrahydrofolate(2-) + 5-amino-1-(5-phospho-D-ribosyl)imidazole-4-carboxamide(2-) ⇌ 5-formamido-1-(5-phospho-D-ribosyl)imidazole-4-carboxamide(2-) + (6S)-5,6,7,8-tetrahydrofolate | intracellular | 2.1.2.3 | purH or purT or purN | -
5,10-Methylenetetrahydrofolate:glycine hydroxymethyltransferase | (6R)-5,10-methylenetetrahydrofolate + H2O + glycine ⇌ L-serine + (6S)-5,6,7,8-tetrahydrofolate | intracellular | 2.1.2.1 | glyA or gcvT | -
S-aminomethyldihydrolipoylprotein:(6S)-tetrahydrofolate aminomethyltransferase (ammonia-forming) | NH4(+) + dihydrolipoylprotein + (6R)-5,10-methylenetetrahydrofolate ⇌ (6S)-5,6,7,8-tetrahydrofolate + S(8)-aminomethyldihydrolipoylprotein | intracellular | 2.1.2.10 | gcvT or glyA | -
10-Formyltetrahydrofolate amidohydrolase | H2O + 10-formyltetrahydrofolate(2-) ⇌ H(+) + formate + (6S)-5,6,7,8-tetrahydrofolate | intracellular | 3.5.1.10 | purU | -
Formate:tetrahydrofolate ligase (ADP-forming) | ATP + formate + (6S)-5,6,7,8-tetrahydrofolate ⇌ 10-formyltetrahydrofolate(2-) + ADP + phosphate | intracellular | 3.5.4.9, 6.3.4.3 | purT or purN or purH | -
5,10-Methenyltetrahydrofolate 5-hydrolase (decyclizing) | H2O + (6R)-5,10-methenyltetrahydrofolate ⇌ H(+) + 10-formyltetrahydrofolate(2-) | intracellular | 3.5.4.9, 6.3.4.3 | folD | -
10-Formyltetrahydrofolate:L-methionyl-tRNA N-formyltransferase | (6S)-5,6,7,8-tetrahydrofolate + N-formylmethionyl-tRNA(fMet) ⇌ 10-formyltetrahydrofolate(2-) + Met-tRNA(Met) | intracellular | 2.1.2.9 | fmt | -
5,6,7,8-tetrahydrofolate:NAD+ oxidoreductase | 2 H(+) + 2 NADH(2-) + folate ⇌ (6S)-5,6,7,8-tetrahydrofolate + 2 NAD(+) | intracellular | 1.5.1.3 | dfrA | -
5,10-methylenetetrahydrofolate:NAD+ oxidoreductase | (6R)-5,10-methylenetetrahydrofolate + NAD(+) ⇌ NADH(2-) + (6R)-5,10-methenyltetrahydrofolate | intracellular | 1.5.1.15, 1.5.1.5 | folD | -
5-Formyltetrahydrofolate cyclo-ligase (ADP-forming) | H(+) + ATP + 5-Formyltetrahydrofolate ⇌ H(+) + (6R)-5,10-methenyltetrahydrofolate + ADP + phosphate | intracellular | 6.3.3.2 | folN | -
S-Aminomethyldihydrolipoylprotein:(6S)-tetrahydrofolate aminomethyltransferase (ammonia-forming) | H2O + (6R)-5,10-methenyltetrahydrofolate ⇌ H(+) + 5-Formyltetrahydrofolate | intracellular | 2.1.2.10 | gcvT | -
5,6,7,8-tetrahydrofolate:NADP+ oxidoreductase | 2 H(+) + 2 NADPH + folate ⇌ 2 NADP(+) + (6S)-5,6,7,8-tetrahydrofolate | intracellular | 1.5.1.3 | dfrA | -
5-Formiminotetrahydrofolate:L-glutamate N-formiminotransferase | L-glutamate + 5-formimidoyltetrahydrofolate(2-) ⇌ N-formimidoyl-L-glutamate(1-) + (6S)-5,6,7,8-tetrahydrofolate | intracellular | 2.1.2.5, 4.3.1.4 | hutG | -
5-Methyltetrahydrofolate:L-homocysteine S-methyltransferase | L-methionine zwitterion + (6S)-5,6,7,8-tetrahydrofolate ⇌ homocysteine zwitterion + 5-methyltetrahydrofolate(2-) | intracellular | 2.1.1.13, 2.1.1.14 | ybgG or samT or metE | -
5,10-Methylenetetrahydrofolate:D-alanine 2-hydroxymethyltransferase | D-alanine zwitterion + (6R)-5,10-methylenetetrahydrofolate + H2O ⇌ 2-methylserine zwitterion + (6S)-5,6,7,8-tetrahydrofolate | intracellular | 2.1.2.7 | gcvT or glyA | -

Subsystem: One carbon pool by folate